# Nucleotide metabolism - Clostridium perfringens 13
KEGG pathway cpe01232
Organism: Clostridium perfringens 13 (Prokaryotes > Bacteria > Clostridia > Clostridium)
Projected from a reference pathway through KEGG orthologs, so not all of it need apply to this organism.
Class: Pathway map

[Deoxyribonucleotide biosynthesis, ADP/GDP/CDP/UDP => dATP/dGTP/dCTP/dUTP (module M00053, complete in this genome)]
(1) ADP => dADP. dADP + Thioredoxin disulfide + H2O <=> Thioredoxin + ADP (R02017, EC 1.17.4.1). Catalysed by ribonucleoside-diphosphate reductase alpha chain: CPE2361; ribonucleoside-diphosphate reductase beta chain: CPE2360.
(2) dADP <=> dATP. ATP + dADP <=> ADP + dATP (R01137, EC 2.7.4.6). Catalysed by nucleoside-diphosphate kinase: CPE1972.
(3) New starting compound: GDP => dGDP. dGDP + Thioredoxin disulfide + H2O <=> GDP + Thioredoxin (R02019, EC 1.17.4.1). Catalysed by ribonucleoside-diphosphate reductase alpha chain: CPE2361; ribonucleoside-diphosphate reductase beta chain: CPE2360.
(4) dGDP <=> dGTP. ATP + dGDP <=> ADP + dGTP (R01857, EC 2.7.4.6). Catalysed by nucleoside-diphosphate kinase: CPE1972.
(5) New starting compound: CDP => dCDP. dCDP + Thioredoxin disulfide + H2O <=> Thioredoxin + CDP (R02024, EC 1.17.4.1). Catalysed by ribonucleoside-diphosphate reductase alpha chain: CPE2361; ribonucleoside-diphosphate reductase beta chain: CPE2360.
(6) dCDP <=> dCTP. ATP + dCDP <=> ADP + dCTP (R02326, EC 2.7.4.6). Catalysed by nucleoside-diphosphate kinase: CPE1972.
(7) New starting compound: UDP <=> dUDP. dUDP + Thioredoxin disulfide + H2O <=> Thioredoxin + UDP (R02018, EC 1.17.4.1). Catalysed by ribonucleoside-diphosphate reductase alpha chain: CPE2361; ribonucleoside-diphosphate reductase beta chain: CPE2360.
(8) dUDP <=> dUTP. ATP + dUDP <=> ADP + dUTP (R02331, EC 2.7.4.6). Catalysed by nucleoside-diphosphate kinase: CPE1972.

[Guanine ribonucleotide biosynthesis, IMP => GDP,GTP (module M00050, complete in this genome)]
(1) IMP => Xanthosine 5'-phosphate. IMP + NAD+ + H2O <=> Xanthosine 5'-phosphate + NADH + H+ (R01130, EC 1.1.1.205). Catalysed by IMP dehydrogenase: CPE2276.
(2) Xanthosine 5'-phosphate => GMP. ATP + Xanthosine 5'-phosphate + Ammonia <=> AMP + Diphosphate + GMP (R01230, EC 6.3.5.2). Catalysed by GMP synthase (glutamine-hydrolysing): CPE2275. Alternatively: ATP + Xanthosine 5'-phosphate + L-Glutamine + H2O <=> AMP + Diphosphate + GMP + L-Glutamate (R01231, EC 6.3.5.2). Catalysed by GMP synthase (glutamine-hydrolysing): CPE2275.
(3) GMP <=> GDP. ATP + GMP <=> ADP + GDP (R00332, EC 2.7.4.8). Catalysed by guanylate kinase: CPE1748.
(4) GDP <=> GTP. ATP + GDP <=> ADP + GTP (R00330, EC 2.7.4.6). Catalysed by nucleoside-diphosphate kinase: CPE1972.

[Pyrimidine ribonucleotide biosynthesis, UMP => UDP/UTP,CDP/CTP (module M00052, complete in this genome)]
(1) UMP <=> UDP. ATP + UMP <=> ADP + UDP (R00158, EC 2.7.4.22). Catalysed by uridylate kinase: CPE1698.
(2) UDP <=> UTP. ATP + UDP <=> ADP + UTP (R00156, EC 2.7.4.6). Catalysed by nucleoside-diphosphate kinase: CPE1972.
(3) UTP => CTP. ATP + UTP + Ammonia <=> ADP + Orthophosphate + CTP (R00571, EC 6.3.4.2). Catalysed by CTP synthase: CPE2208. Alternatively: ATP + UTP + L-Glutamine + H2O <=> ADP + Orthophosphate + CTP + L-Glutamate (R00573, EC 6.3.4.2). Catalysed by CTP synthase: CPE2208.
(4) CTP <=> CDP. ATP + CDP <=> ADP + CTP (R00570, EC 2.7.4.6). Catalysed by nucleoside-diphosphate kinase: CPE1972.

[Adenine ribonucleotide biosynthesis, IMP => ADP,ATP (module M00049, complete in this genome)]
(1) IMP => N6-(1,2-Dicarboxyethyl)-AMP. GTP + IMP + L-Aspartate <=> GDP + Orthophosphate + N6-(1,2-Dicarboxyethyl)-AMP (R01135, EC 6.3.4.4). Catalysed by adenylosuccinate synthase: CPE2622.
(2) N6-(1,2-Dicarboxyethyl)-AMP => AMP. N6-(1,2-Dicarboxyethyl)-AMP <=> Fumarate + AMP (R01083, EC 4.3.2.2). Catalysed by adenylosuccinate lyase: CPE1668.
(3) AMP <=> ADP. ATP + AMP <=> 2 ADP (R00127, EC 2.7.4.3). Catalysed by adenylate kinase: CPE2384.
(4) ADP <=> ATP. ATP + NDP <=> ADP + Nucleoside triphosphate (R00331, EC 2.7.4.6). Catalysed by nucleoside-diphosphate kinase: CPE1972.

[Pyrimidine deoxyribonucleotide biosynthesis, UDP => dTTP (module M00938, partly present)]
(1) UDP <=> dUDP. Reaction R02018 (CPE2361, CPE2360), as in step 7 of module M00053.
(2) dUDP <=> dUTP. Reaction R02331 (CPE1972), as in step 8 of module M00053.
(3) dUTP => dUMP. dUTP + H2O <=> dUMP + Diphosphate (R02100, EC 3.6.1.23). Catalysed by dUTP diphosphatase: CPE0678, CPE1471.
(4) dUMP => dTMP. 5,10-Methylenetetrahydrofolate + dUMP + NADPH + H+ <=> Tetrahydrofolate + dTMP + NADP+ (R06613, EC 2.1.1.148). Catalysed by thymidylate synthase (FAD): CPE2425.
(5) dTMP => dTDP. Reaction R02094. No gene is listed for this step.
(6) dTDP <=> dTTP. ATP + dTDP <=> ADP + dTTP (R02093, EC 2.7.4.6). Catalysed by nucleoside-diphosphate kinase: CPE1972.

[Adenine ribonucleotide degradation, AMP => Urate (module M00958, partly present)]
(1) AMP => IMP. Reaction R00181. No gene is listed for this step.
(2) IMP => Inosine. IMP + H2O <=> Inosine + Orthophosphate (R01126, EC 3.1.3.5). Catalysed by 2',3'-cyclic-nucleotide 2'-phosphodiesterase / 3'-nucleotidase / 5'-nucleotidase: CPE1950, CPE1951.
(3) From the substrate of step 1: AMP => Adenosine. AMP + H2O <=> Adenosine + Orthophosphate (R00183, EC 3.1.3.5). Catalysed by 2',3'-cyclic-nucleotide 2'-phosphodiesterase / 3'-nucleotidase / 5'-nucleotidase: CPE1950, CPE1951.
(4) Adenosine => Inosine. Adenosine + H2O <=> Inosine + Ammonia (R01560, EC 3.5.4.4). Catalysed by adenosine deaminase: CPE2506; purine-nucleoside/S-methyl-5'-thioadenosine phosphorylase / adenosine deaminase: CPE1758.
(5) Inosine <=> Hypoxanthine. Inosine + Orthophosphate <=> Hypoxanthine + alpha-D-Ribose 1-phosphate (R01863, EC 2.4.2.1). Catalysed by purine-nucleoside phosphorylase: CPE0398, CPE2495; purine-nucleoside phosphorylase: CPE1398; purine-nucleoside/S-methyl-5'-thioadenosine phosphorylase / adenosine deaminase: CPE1758.
(6) Hypoxanthine => Xanthine. Reaction R01768 or R01769. No gene is listed for this step.
(7) Xanthine => Urate. Reaction R02103 or R02107. No gene is listed for this step.

[Guanine ribonucleotide degradation, GMP => Urate (module M00959, partly present)]
(1) GMP => Guanosine. GMP + H2O <=> Guanosine + Orthophosphate (R01227, EC 3.1.3.5). Catalysed by 2',3'-cyclic-nucleotide 2'-phosphodiesterase / 3'-nucleotidase / 5'-nucleotidase: CPE1950, CPE1951.
(2) Guanosine <=> Guanine. Guanosine + Orthophosphate <=> Guanine + alpha-D-Ribose 1-phosphate (R02147, EC 2.4.2.1). Catalysed by purine-nucleoside phosphorylase: CPE0398, CPE2495; purine-nucleoside phosphorylase: CPE1398; purine-nucleoside/S-methyl-5'-thioadenosine phosphorylase / adenosine deaminase: CPE1758.
(3) Guanine => Xanthine. Reaction R01676. No gene is listed for this step.
(4) Xanthine => Urate. Reaction R02103 or R02107. No gene is listed for this step.

[Further reactions]
* Adenine <=> AMP. AMP + Diphosphate <=> Adenine + 5-Phospho-alpha-D-ribose 1-diphosphate (R00190, EC 2.4.2.7). Catalysed by adenine phosphoribosyltransferase: CPE1939.
* Adenine => Hypoxanthine. Adenine + H2O <=> Hypoxanthine + Ammonia (R01244, EC 3.5.4.2). Catalysed by adenine deaminase: CPE1268.
* Hypoxanthine => IMP. IMP + Diphosphate <=> Hypoxanthine + 5-Phospho-alpha-D-ribose 1-diphosphate (R01132, EC 2.4.2.8). Catalysed by hypoxanthine phosphoribosyltransferase: CPE1960, CPE2471.
* dGTP => Deoxyguanosine. dGTP + H2O <=> Deoxyguanosine + Triphosphate (R01856, EC 3.1.5.1). Catalysed by dGTPase: CPE2009.
* dGMP => Deoxyguanosine. dGMP + H2O <=> Deoxyguanosine + Orthophosphate (R01968, EC 3.1.3.5). Catalysed by 2',3'-cyclic-nucleotide 2'-phosphodiesterase / 3'-nucleotidase / 5'-nucleotidase: CPE1950, CPE1951.
* Deoxyguanosine <=> Guanine. Deoxyguanosine + Orthophosphate <=> Guanine + 2-Deoxy-D-ribose 1-phosphate (R01969, EC 2.4.2.1). Catalysed by purine-nucleoside phosphorylase: CPE0398, CPE2495; purine-nucleoside phosphorylase: CPE1398.
* Guanine => GMP. GMP + Diphosphate <=> Guanine + 5-Phospho-alpha-D-ribose 1-diphosphate (R01229, EC 2.4.2.22, 2.4.2.8). Catalysed by hypoxanthine phosphoribosyltransferase: CPE1960, CPE2471; xanthine phosphoribosyltransferase: CPE0335, CPE1292.
* dGMP <=> dGDP. ATP + dGMP <=> ADP + dGDP (R02090, EC 2.7.4.8). Catalysed by guanylate kinase: CPE1748.
* Cytosine => Uracil. Cytosine + H2O <=> Uracil + Ammonia (R00974, EC 3.5.4.1). Catalysed by cytosine/creatinine deaminase: CPE0756.
* Uracil => UMP. UMP + Diphosphate <=> Uracil + 5-Phospho-alpha-D-ribose 1-diphosphate (R00966, EC 2.4.2.9). Catalysed by uracil phosphoribosyltransferase: CPE2197; pyrimidine operon attenuation protein / uracil phosphoribosyltransferase: CPE1849.
* UMP => Uridine. UMP + H2O <=> Uridine + Orthophosphate (R00963, EC 3.1.3.5). Catalysed by 2',3'-cyclic-nucleotide 2'-phosphodiesterase / 3'-nucleotidase / 5'-nucleotidase: CPE1950, CPE1951.
* Uridine => UMP. ATP + Uridine <=> ADP + UMP (R00964, EC 2.7.1.48). Catalysed by uridine kinase: CPE1347, CPE1770.
* Uridine => UMP. GTP + Uridine <=> GDP + UMP (R00968, EC 2.7.1.48). Catalysed by uridine kinase: CPE1347, CPE1770.
* Uridine <=> Uracil. Uridine + Orthophosphate <=> Uracil + alpha-D-Ribose 1-phosphate (R01876, EC 2.4.2.2, 2.4.2.3). Catalysed by pyrimidine-nucleoside phosphorylase: CPE1807; uridine phosphorylase: CPE0387.
* CMP => Cytidine. CMP + H2O <=> Cytidine + Orthophosphate (R00511, EC 3.1.3.5). Catalysed by 2',3'-cyclic-nucleotide 2'-phosphodiesterase / 3'-nucleotidase / 5'-nucleotidase: CPE1950, CPE1951.
* Cytidine => CMP. ATP + Cytidine <=> ADP + CMP (R00513, EC 2.7.1.48). Catalysed by uridine kinase: CPE1347, CPE1770.
* CMP <=> CDP. ATP + CMP <=> ADP + CDP (R00512, EC 2.7.4.25). Catalysed by CMP/dCMP kinase: CPE1084.
* Cytidine => CMP. GTP + Cytidine <=> GDP + CMP (R00517, EC 2.7.1.48). Catalysed by uridine kinase: CPE1347, CPE1770.
* Cytidine => Uridine. Cytidine + H2O <=> Uridine + Ammonia (R01878, EC 3.5.4.5). Catalysed by cytidine deaminase: CPE2016.
* Cytidine <=> Cytosine. Cytidine + Orthophosphate <=> Cytosine + alpha-D-Ribose 1-phosphate (R02296, EC 2.4.2.2). Catalysed by pyrimidine-nucleoside phosphorylase: CPE1807.
* dCMP => dUMP. dCMP + H2O <=> dUMP + Ammonia (R01663, EC 3.5.4.12). Catalysed by dCMP deaminase: CPE1066.
* dUMP => Deoxyuridine. dUMP + H2O <=> Deoxyuridine + Orthophosphate (R02102, EC 3.1.3.5). Catalysed by 2',3'-cyclic-nucleotide 2'-phosphodiesterase / 3'-nucleotidase / 5'-nucleotidase: CPE1950, CPE1951.
* Deoxyuridine => dUMP. ATP + Deoxyuridine <=> ADP + dUMP (R02099, EC 2.7.1.21). Catalysed by thymidine kinase: CPE2204.
* dCMP => Deoxycytidine. dCMP + H2O <=> Deoxycytidine + Orthophosphate (R01664, EC 3.1.3.5). Catalysed by 2',3'-cyclic-nucleotide 2'-phosphodiesterase / 3'-nucleotidase / 5'-nucleotidase: CPE1950, CPE1951.
* dCMP <=> dCDP. ATP + dCMP <=> ADP + dCDP (R01665, EC 2.7.4.25). Catalysed by CMP/dCMP kinase: CPE1084.
* Deoxycytidine => Deoxyuridine. Deoxycytidine + H2O <=> Deoxyuridine + Ammonia (R02485, EC 3.5.4.5). Catalysed by cytidine deaminase: CPE2016.
* dTMP => Thymidine. dTMP + H2O <=> Thymidine + Orthophosphate (R01569, EC 3.1.3.5). Catalysed by 2',3'-cyclic-nucleotide 2'-phosphodiesterase / 3'-nucleotidase / 5'-nucleotidase: CPE1950, CPE1951.
* Thymidine => dTMP. ATP + Thymidine <=> ADP + dTMP (R01567, EC 2.7.1.21). Catalysed by thymidine kinase: CPE2204.
* Thymidine <=> Thymine. Thymidine + Orthophosphate <=> Thymine + 2-Deoxy-D-ribose 1-phosphate (R01570, EC 2.4.2.2). Catalysed by pyrimidine-nucleoside phosphorylase: CPE1807.
* dTTP => dTMP. dTTP + H2O <=> dTMP + Diphosphate (R11323, EC 3.6.1.-). Catalysed by nucleoside triphosphate pyrophosphatase: CPE2145.
* Adenosine <=> Adenine. Adenosine + Orthophosphate <=> Adenine + alpha-D-Ribose 1-phosphate (R01561, EC 2.4.2.1). Catalysed by purine-nucleoside phosphorylase: CPE0398, CPE2495; purine-nucleoside phosphorylase: CPE1398; purine-nucleoside/S-methyl-5'-thioadenosine phosphorylase / adenosine deaminase: CPE1758.
* Xanthine => Xanthosine 5'-phosphate. Xanthosine 5'-phosphate + Diphosphate <=> Xanthine + 5-Phospho-alpha-D-ribose 1-diphosphate (R02142, EC 2.4.2.22, 2.4.2.8). Catalysed by hypoxanthine phosphoribosyltransferase: CPE1960, CPE2471; xanthine phosphoribosyltransferase: CPE0335, CPE1292.
* Xanthosine 5'-phosphate => Xanthosine. Xanthosine 5'-phosphate + H2O <=> Xanthosine + Orthophosphate (R02719, EC 3.1.3.5). Catalysed by 2',3'-cyclic-nucleotide 2'-phosphodiesterase / 3'-nucleotidase / 5'-nucleotidase: CPE1950, CPE1951.
* Xanthosine <=> Xanthine. Xanthosine + Orthophosphate <=> Xanthine + alpha-D-Ribose 1-phosphate (R02297, EC 2.4.2.1). Catalysed by purine-nucleoside phosphorylase: CPE0398, CPE2495; purine-nucleoside phosphorylase: CPE1398.
* ATP => dATP. ATP + Formate <=> dATP + CO2 + H2O (R11634, EC 1.1.98.6). Catalysed by ribonucleoside-triphosphate reductase (formate): CPE0917, CPE2507.
* GTP => dGTP. GTP + Formate <=> dGTP + CO2 + H2O (R11633, EC 1.1.98.6). Catalysed by ribonucleoside-triphosphate reductase (formate): CPE0917, CPE2507.
* UTP => UMP. UTP + H2O <=> UMP + Diphosphate (R00662, EC 3.6.1.-). Catalysed by nucleoside triphosphate pyrophosphatase: CPE2145.
* UTP => dUTP. UTP + Formate <=> dUTP + CO2 + H2O (R11635, EC 1.1.98.6). Catalysed by ribonucleoside-triphosphate reductase (formate): CPE0917, CPE2507.
* CTP => CMP. CTP + H2O <=> CMP + Diphosphate (R00515, EC 3.6.1.-). Catalysed by nucleoside triphosphate pyrophosphatase: CPE2145.
* CTP => dCTP. CTP + Formate <=> dCTP + CO2 + H2O (R11636, EC 1.1.98.6). Catalysed by ribonucleoside-triphosphate reductase (formate): CPE0917, CPE2507.
* XTP => Xanthosine 5'-phosphate. XTP + H2O <=> Xanthosine 5'-phosphate + Diphosphate (R02720, EC 3.6.1.66). Catalysed by XTP/dITP diphosphohydrolase: CPE2253.
* dIDP <=> dITP. ATP + dIDP <=> ADP + dITP (R03530, EC 2.7.4.6). Catalysed by nucleoside-diphosphate kinase: CPE1972.
* dITP => 2'-Deoxyinosine 5'-phosphate. dITP + H2O <=> 2'-Deoxyinosine 5'-phosphate + Diphosphate (R03531, EC 3.6.1.66). Catalysed by XTP/dITP diphosphohydrolase: CPE2253.
* 2'-Deoxyinosine 5'-phosphate => Deoxyinosine. 2'-Deoxyinosine 5'-phosphate + H2O <=> Deoxyinosine + Orthophosphate (R12958, EC 3.1.3.5). Catalysed by 2',3'-cyclic-nucleotide 2'-phosphodiesterase / 3'-nucleotidase / 5'-nucleotidase: CPE1950, CPE1951.
* Deoxyinosine <=> Hypoxanthine. Deoxyinosine + Orthophosphate <=> Hypoxanthine + 2-Deoxy-D-ribose 1-phosphate (R02748, EC 2.4.2.1). Catalysed by purine-nucleoside phosphorylase: CPE0398, CPE2495; purine-nucleoside phosphorylase: CPE1398.
* IDP <=> ITP. ATP + IDP <=> ADP + ITP (R00722, EC 2.7.4.6). Catalysed by nucleoside-diphosphate kinase: CPE1972.
* dAMP <=> dADP. ATP + dAMP <=> ADP + dADP (R01547, EC 2.7.4.3). Catalysed by adenylate kinase: CPE2384.
* dAMP => Deoxyadenosine. dAMP + H2O <=> Deoxyadenosine + Orthophosphate (R02088, EC 3.1.3.5). Catalysed by 2',3'-cyclic-nucleotide 2'-phosphodiesterase / 3'-nucleotidase / 5'-nucleotidase: CPE1950, CPE1951.
* Deoxyadenosine => Deoxyinosine. Deoxyadenosine + H2O <=> Deoxyinosine + Ammonia (R02556, EC 3.5.4.4). Catalysed by adenosine deaminase: CPE2506.
* Deoxyadenosine <=> Adenine. Deoxyadenosine + Orthophosphate <=> Adenine + 2-Deoxy-D-ribose 1-phosphate (R02557, EC 2.4.2.1). Catalysed by purine-nucleoside phosphorylase: CPE0398, CPE2495; purine-nucleoside phosphorylase: CPE1398.

[Modules complete in this genome]
* Adenine ribonucleotide biosynthesis, IMP => ADP,ATP (M00049)
* Guanine ribonucleotide biosynthesis, IMP => GDP,GTP (M00050)
* Pyrimidine ribonucleotide biosynthesis, UMP => UDP/UTP,CDP/CTP (M00052)
* Deoxyribonucleotide biosynthesis, ADP/GDP/CDP/UDP => dATP/dGTP/dCTP/dUTP (M00053)
